A KEGG organism pathway
Organism: Streptococcus pneumoniae P1031 (serotype 1) (Prokaryotes > Bacteria > Bacilli > Streptococcus)
Projected from a reference pathway through KEGG orthologs, so not all of it need apply to this organism.

Reactions:
  trans-3-Chloro-2-propene-1-ol => trans-3-Chloroallyl aldehyde. trans-3-Chloro-2-propene-1-ol + NAD+ <=> trans-3-Chloroallyl aldehyde + NADH + H+ (R05233, EC 1.1.1.1). Catalysed by acetaldehyde dehydrogenase / alcohol dehydrogenase: SPP_2062; alcohol dehydrogenase, propanol-preferring: SPP_0334.
  cis-3-Chloro-2-propene-1-ol => cis-3-Chloroallyl aldehyde. cis-3-Chloro-2-propene-1-ol + NAD+ <=> cis-3-Chloroallyl aldehyde + NADH + H+ (R05234, EC 1.1.1.1). Catalysed by acetaldehyde dehydrogenase / alcohol dehydrogenase: SPP_2062; alcohol dehydrogenase, propanol-preferring: SPP_0334.

This pathway is Chloroalkane and chloroalkene degradation - Streptococcus pneumoniae P1031 (serotype 1).
KEGG pathway spp00625
Class: Metabolism > Xenobiotics biodegradation and metabolism
